One subsystem of AGORA2 Helicobacter pylori GAM270ASi, a genome-scale metabolic model of Helicobacter pylori GAM270ASi, version 2.01: 9 reactions and 7 genes.
Reactions are grouped by the subsystem they have in other AGORA2 strains.

- Acetyl-CoA + Butanoyl-CoA <-> 3-Oxohexanoyl-CoA + CoA in the cytoplasm. acetyl-CoA C-acyltransferase (butanoyl-CoA) (r) (EC 2.3.1.16), encoded by HMPREF1423_RS05115 or HMPREF1423_RS05115 or WP_001878625.1. MetaNetX MNXR343.
- Acetyl-CoA + Hexanoyl-CoA (n-C6:0CoA) <-> 3-Oxooctanoyl-CoA + CoA in the cytoplasm. acetyl-CoA C-acyltransferase (hexanoyl-CoA) (r) (EC 2.3.1.16), encoded by HMPREF1423_RS05115. MetaNetX MNXR344.
- Acetyl-CoA + Octanoyl-CoA (n-C8:0CoA) <-> 3-Oxodecanoyl-CoA + CoA in the cytoplasm. acetyl-CoA C-acyltransferase (octanoyl-CoA) (r) (EC 2.3.1.16), encoded by HMPREF1423_RS05115. MetaNetX MNXR345.
- Acetyl-CoA + Decanoyl-CoA (n-C10:0CoA) <-> 3-Oxododecanoyl-CoA + CoA in the cytoplasm. acetyl-CoA C-acyltransferase (decanoyl-CoA) (r) (EC 2.3.1.16), encoded by HMPREF1423_RS05115. MetaNetX MNXR346.
- Acetyl-CoA + Dodecanoyl-CoA (n-C12:0CoA) <-> 3-Oxotetradecanoyl-CoA + CoA in the cytoplasm. acetyl-CoA C-acyltransferase (dodecanoyl-CoA) (r) (EC 2.3.1.16), encoded by HMPREF1423_RS05115. MetaNetX MNXR347.
- Acetyl-CoA + Tetradecanoyl-CoA (n-C14:0CoA) <-> 3-oxopalmitoyl-CoA(4-) + CoA in the cytoplasm. acetyl-CoA C-acyltransferase (tetradecanoyl-CoA) (r) (EC 2.3.1.16), encoded by HMPREF1423_RS05115. MetaNetX MNXR348.
- H2O + O-Acylcarnitine <-> R total + L-Carnitine + H+ in the cytoplasm. O-Acylcarnitine acylhydrolase, encoded by WP_001960851.1.
- acyl carrier protein + Acetyl-CoA <-> Acetyl-ACP + CoA in the cytoplasm. Acetyl Coenzyme A Acp Transacylase (EC 2.3.1.38), encoded by HMPREF1423_RS02645 and HMPREF1423_RS08405. MetaNetX MNXR35617.
- O2 + Palmitoyl-CoA (n-C16:0CoA) + All-trans-Retinol -> Retinyl Palmitate + CoA + H2O in the cytoplasm. Palmitoyl-CoA:retinol O-acyltransferase, encoded by WP_025452445.1 or HMPREF1423_RS07625.

Subsystem: Fatty acid oxidation